A KEGG organism pathway
Organism: Comamonas flocculans (Prokaryotes > Bacteria > Betaproteobacteria > Comamonas) (part 1 of 2)
The steps and any description are KEGG's general ones. This genome's genes are matched to them by orthology.

[Reaction sequence 1]
(1) L-Glutamate => L-Glutamyl-tRNA(Glu). tRNA(Glu) + L-Glutamate + ATP <=> L-Glutamyl-tRNA(Glu) + Diphosphate + AMP (R05578, EC 6.1.1.17). Catalysed by glutamyl-tRNA synthetase: FOZ74_01190.
(2) L-Glutamyl-tRNA(Glu) => (S)-4-Amino-5-oxopentanoate. L-Glutamyl-tRNA(Glu) + NADPH + H+ <=> (S)-4-Amino-5-oxopentanoate + tRNA(Glu) + NADP+ (R04109, EC 1.2.1.70). Catalysed by glutamyl-tRNA reductase: FOZ74_14020.
(3) (S)-4-Amino-5-oxopentanoate => 5-Aminolevulinate. 5-Aminolevulinate <=> (S)-4-Amino-5-oxopentanoate (R02272, EC 5.4.3.8). Catalysed by glutamate-1-semialdehyde 2,1-aminomutase: hemL (FOZ74_04560).
(4) 5-Aminolevulinate => Porphobilinogen. 2 5-Aminolevulinate <=> Porphobilinogen + 2 H2O (R00036, EC 4.2.1.24). Catalysed by porphobilinogen synthase: hemB (FOZ74_08680).
(5) Porphobilinogen => Hydroxymethylbilane. 4 Porphobilinogen + H2O <=> Hydroxymethylbilane + 4 Ammonia (R00084, EC 2.5.1.61). Catalysed by hydroxymethylbilane synthase: hemC (FOZ74_13805).
(6) Hydroxymethylbilane => Uroporphyrinogen III. Hydroxymethylbilane <=> Uroporphyrinogen III + H2O (R03165, EC 4.2.1.75). Catalysed by uroporphyrinogen-III synthase: FOZ74_13800.
(7) Uroporphyrinogen III => Coproporphyrinogen III. Uroporphyrinogen III <=> Coproporphyrinogen III + 4 CO2 (R03197, EC 4.1.1.37). Catalysed by uroporphyrinogen decarboxylase: FOZ74_06180.
(8) Coproporphyrinogen III => Protoporphyrinogen IX. Coproporphyrinogen III + Oxygen <=> Protoporphyrinogen IX + 2 CO2 + 2 H2O (R03220, EC 1.3.3.3). Catalysed by coproporphyrinogen III oxidase: hemF (FOZ74_02940). Alternatively: Coproporphyrinogen III + 2 S-Adenosyl-L-methionine <=> Protoporphyrinogen IX + 2 CO2 + 2 L-Methionine + 2 5'-Deoxyadenosine (R06895, EC 1.3.98.3). Catalysed by oxygen-independent coproporphyrinogen III oxidase: hemN (FOZ74_11015).
(9) Protoporphyrinogen IX => Protoporphyrin. Protoporphyrinogen IX + 3 Acceptor <=> Protoporphyrin + 3 Reduced acceptor (R12605, EC 1.3.99.-). Catalysed by protoporphyrinogen IX oxidase: FOZ74_05515.
(10) Protoporphyrin => Heme. Protoporphyrin + Fe2+ <=> Heme + 2 H+ (R00310, EC 4.98.1.1). Catalysed by protoporphyrin/coproporphyrin ferrochelatase: FOZ74_14505.

[Reaction sequence 2]
(1) Cob(II)yrinate a,c diamide => Adenosyl cobyrinate a,c diamide. 2 ATP + 2 Cob(II)yrinate a,c diamide + [Reduced NADPH---hemoprotein reductase] <=> 2 Triphosphate + 2 Adenosyl cobyrinate a,c diamide + [Oxidized NADPH---hemoprotein reductase] (R12184, EC 2.5.1.17). Catalysed by cob(I)alamin adenosyltransferase: FOZ74_07615; cob(I)alamin adenosyltransferase: cobO (FOZ74_11535).
(2) Adenosyl cobyrinate a,c diamide => Adenosyl cobyrinate hexaamide. Adenosyl cobyrinate a,c diamide + 4 L-Glutamine + 4 ATP + 4 H2O <=> Adenosyl cobyrinate hexaamide + 4 L-Glutamate + 4 Orthophosphate + 4 ADP (R05225, EC 6.3.5.10). Catalysed by adenosylcobyric acid synthase: FOZ74_11570.
(3) Adenosyl cobyrinate hexaamide => Adenosyl cobinamide. ATP + Adenosyl cobyrinate hexaamide + (R)-1-Aminopropan-2-ol <=> ADP + Orthophosphate + Adenosyl cobinamide (R07302, EC 6.3.1.10). Catalysed by adenosylcobinamide-phosphate synthase: FOZ74_03965, cobD (FOZ74_11545).
(4) Adenosyl cobinamide => Adenosyl cobinamide phosphate. Adenosyl cobinamide + ATP <=> Adenosyl cobinamide phosphate + ADP (R05221, EC 2.7.1.156). Catalysed by adenosylcobinamide kinase / adenosylcobinamide-phosphate guanylyltransferase: FOZ74_11515. Alternatively: Adenosyl cobinamide + GTP <=> Adenosyl cobinamide phosphate + GDP (R06558, EC 2.7.1.156). Catalysed by adenosylcobinamide kinase / adenosylcobinamide-phosphate guanylyltransferase: FOZ74_11515.
Alternative to steps 3-4: Adenosyl cobyrinate hexaamide => Adenosyl cobinamide phosphate. Adenosyl cobyrinate hexaamide + D-1-Aminopropan-2-ol O-phosphate + ATP <=> Adenosyl cobinamide phosphate + ADP + Orthophosphate (R06529, EC 6.3.1.10). Catalysed by adenosylcobinamide-phosphate synthase: FOZ74_03965, cobD.
(5) Adenosyl cobinamide phosphate => Adenosine-GDP-cobinamide. Adenosyl cobinamide phosphate + GTP <=> Adenosine-GDP-cobinamide + Diphosphate (R05222, EC 2.7.7.62). Catalysed by adenosylcobinamide kinase / adenosylcobinamide-phosphate guanylyltransferase: FOZ74_11515.
(6) New starting compound: Dimethylbenzimidazole => N1-(5-Phospho-alpha-D-ribosyl)-5,6-dimethylbenzimidazole. Nicotinate D-ribonucleotide + Dimethylbenzimidazole <=> Nicotinate + N1-(5-Phospho-alpha-D-ribosyl)-5,6-dimethylbenzimidazole + H+ (R04148, EC 2.4.2.21). Catalysed by nicotinate-nucleotide--dimethylbenzimidazole phosphoribosyltransferase: cobT (FOZ74_11575).
(7) N1-(5-Phospho-alpha-D-ribosyl)-5,6-dimethylbenzimidazole => alpha-Ribazole. N1-(5-Phospho-alpha-D-ribosyl)-5,6-dimethylbenzimidazole + H2O <=> alpha-Ribazole + Orthophosphate (R04594, EC 3.1.3.73). Catalysed by alpha-ribazole phosphatase: FOZ74_11590.
(8) Adenosine-GDP-cobinamide + alpha-Ribazole => Cobamide coenzyme. Cobamide coenzyme + GMP <=> Adenosine-GDP-cobinamide + alpha-Ribazole (R05223, EC 2.7.8.26). Catalysed by adenosylcobinamide-GDP ribazoletransferase: FOZ74_11585.

[Reaction sequence 3]
(1) L-Glutamyl-tRNA(Glu) => (S)-4-Amino-5-oxopentanoate. Reaction R04109 (FOZ74_14020), as in step 2 of reaction sequence 1.
(2) (S)-4-Amino-5-oxopentanoate => 5-Aminolevulinate. Reaction R02272 (hemL), as in step 3 of reaction sequence 1.
(3) 5-Aminolevulinate => Porphobilinogen. Reaction R00036 (hemB), as in step 4 of reaction sequence 1.
(4) Porphobilinogen => Hydroxymethylbilane. Reaction R00084 (hemC), as in step 5 of reaction sequence 1.
(5) Hydroxymethylbilane => Uroporphyrinogen III. Reaction R03165 (FOZ74_13800), as in step 6 of reaction sequence 1.
(6) Uroporphyrinogen III => Precorrin 2. 2 S-Adenosyl-L-methionine + Uroporphyrinogen III <=> 2 S-Adenosyl-L-homocysteine + Precorrin 2 (R03194, EC 2.1.1.107). Catalysed by uroporphyrin-III C-methyltransferase / precorrin-2 dehydrogenase / sirohydrochlorin ferrochelatase: cobA (FOZ74_04620); uroporphyrin-III C-methyltransferase: FOZ74_13795.
(7) Precorrin 2 => Sirohydrochlorin. Precorrin 2 + NAD+ <=> Sirohydrochlorin + NADH + H+ (R03947, EC 1.3.1.76). Catalysed by uroporphyrin-III C-methyltransferase / precorrin-2 dehydrogenase / sirohydrochlorin ferrochelatase: cobA.
(8) Sirohydrochlorin => Siroheme. Siroheme + 2 H+ <=> Fe2+ + Sirohydrochlorin (R02864, EC 4.99.1.4). Catalysed by uroporphyrin-III C-methyltransferase / precorrin-2 dehydrogenase / sirohydrochlorin ferrochelatase: cobA.

[Reaction sequence 4 (genes listed for only part of it)]
(1) GTP => Formamidopyrimidine nucleoside triphosphate. GTP + H2O <=> Formamidopyrimidine nucleoside triphosphate (R00428, EC 3.5.4.16). Catalysed by GTP cyclohydrolase IA: FOZ74_10620, FOZ74_13215.
(2) Formamidopyrimidine nucleoside triphosphate => 2,5-Diaminopyrimidine nucleoside triphosphate. Formamidopyrimidine nucleoside triphosphate + H2O <=> 2,5-Diaminopyrimidine nucleoside triphosphate + Formate (R05046, EC 3.5.4.16). Catalysed by GTP cyclohydrolase IA: FOZ74_10620, FOZ74_13215.
(3) 2,5-Diaminopyrimidine nucleoside triphosphate <=> 2,5-Diamino-6-(5'-triphosphoryl-3',4'-trihydroxy-2'-oxopentyl)-amino-4-oxopyrimidine (R05048, EC 3.5.4.16). Catalysed by GTP cyclohydrolase IA: FOZ74_10620, FOZ74_13215.
(4) 2,5-Diamino-6-(5'-triphosphoryl-3',4'-trihydroxy-2'-oxopentyl)-amino-4-oxopyrimidine => 7,8-Dihydroneopterin 3'-triphosphate. 7,8-Dihydroneopterin 3'-triphosphate + H2O <=> 2,5-Diamino-6-(5'-triphosphoryl-3',4'-trihydroxy-2'-oxopentyl)-amino-4-oxopyrimidine (R04639, EC 3.5.4.16). Catalysed by GTP cyclohydrolase IA: FOZ74_10620, FOZ74_13215.
(5) 7,8-Dihydroneopterin 3'-triphosphate => Dihydroneopterin phosphate. 7,8-Dihydroneopterin 3'-triphosphate + H2O <=> Dihydroneopterin phosphate + Diphosphate (R04638, EC 3.6.1.67). Catalysed by dihydroneopterin triphosphate diphosphatase: nudB (FOZ74_13200).
(6) Dihydroneopterin phosphate => 7,8-Dihydroneopterin. Reaction R04621. No gene is listed for this step.
(7) 7,8-Dihydroneopterin => 6-(Hydroxymethyl)-7,8-dihydropterin. 7,8-Dihydroneopterin <=> Glycolaldehyde + 6-(Hydroxymethyl)-7,8-dihydropterin (R03504, EC 4.1.2.25). Catalysed by 7,8-dihydroneopterin aldolase/epimerase/oxygenase: FOZ74_09185, FOZ74_09190.
(8) 6-(Hydroxymethyl)-7,8-dihydropterin => 6-Hydroxymethyl-7,8-dihydropterin diphosphate. ATP + 6-(Hydroxymethyl)-7,8-dihydropterin <=> AMP + 6-Hydroxymethyl-7,8-dihydropterin diphosphate (R03503, EC 2.7.6.3). Catalysed by 2-amino-4-hydroxy-6-hydroxymethyldihydropteridine diphosphokinase: folK (FOZ74_15980).
(9) From the product of step 7: 6-(Hydroxymethyl)-7,8-dihydropterin => Dihydropteroate. 6-(Hydroxymethyl)-7,8-dihydropterin + 4-Aminobenzoate <=> Dihydropteroate + H2O (R03066, EC 2.5.1.15). Catalysed by dihydropteroate synthase: folP (FOZ74_01110).
(10) From the product of step 8: 6-Hydroxymethyl-7,8-dihydropterin diphosphate => Dihydropteroate. 6-Hydroxymethyl-7,8-dihydropterin diphosphate + 4-Aminobenzoate <=> Diphosphate + Dihydropteroate (R03067, EC 2.5.1.15). Catalysed by dihydropteroate synthase: folP.
(11) Dihydropteroate => Dihydrofolate. ATP + Dihydropteroate + L-Glutamate <=> ADP + Orthophosphate + Dihydrofolate (R02237, EC 6.3.2.12, 6.3.2.17). Catalysed by dihydrofolate synthase / folylpolyglutamate synthase: folC (FOZ74_01215).
(12) Dihydrofolate <=> Tetrahydrofolate. Tetrahydrofolate + NAD+ <=> Dihydrofolate + NADH + H+ (R00936, EC 1.5.1.3). Catalysed by dihydrofolate reductase: FOZ74_13195. Alternatively: Tetrahydrofolate + NADP+ <=> Dihydrofolate + NADPH + H+ (R00939, EC 1.5.1.3). Catalysed by dihydrofolate reductase: FOZ74_13195.

[Reaction sequence 5]
(1) UMP <=> UDP. ATP + UMP <=> ADP + UDP (R00158, EC 2.7.4.22). Catalysed by uridylate kinase: FOZ74_02015.
(2) UDP <=> UTP. ATP + UDP <=> ADP + UTP (R00156, EC 2.7.4.6). Catalysed by nucleoside-diphosphate kinase: FOZ74_13640.
(3) UTP => CTP. ATP + UTP + Ammonia <=> ADP + Orthophosphate + CTP (R00571, EC 6.3.4.2). Catalysed by CTP synthase: FOZ74_12435. Alternatively: ATP + UTP + L-Glutamine + H2O <=> ADP + Orthophosphate + CTP + L-Glutamate (R00573, EC 6.3.4.2). Catalysed by CTP synthase: FOZ74_12435.
(4) CTP <=> CDP. ATP + CDP <=> ADP + CTP (R00570, EC 2.7.4.6). Catalysed by nucleoside-diphosphate kinase: FOZ74_13640.

[Reaction sequence 6]
(1) L-Valine <=> 3-Methyl-2-oxobutanoic acid. L-Valine + 2-Oxoglutarate <=> 3-Methyl-2-oxobutanoic acid + L-Glutamate (R01214, EC 2.6.1.42). Catalysed by branched-chain amino acid aminotransferase: FOZ74_07970.
(2) 3-Methyl-2-oxobutanoic acid => 2-Dehydropantoate. 5,10-Methylenetetrahydrofolate + 3-Methyl-2-oxobutanoic acid + H2O <=> Tetrahydrofolate + 2-Dehydropantoate (R01226, EC 2.1.2.11). Catalysed by 3-methyl-2-oxobutanoate hydroxymethyltransferase: panB (FOZ74_11840).
(3) 2-Dehydropantoate => (R)-Pantoate. (R)-Pantoate + NADP+ <=> 2-Dehydropantoate + NADPH + H+ (R02472, EC 1.1.1.169). Catalysed by 2-dehydropantoate 2-reductase: FOZ74_10725, FOZ74_14170.
(4) New starting compound: L-Aspartate => beta-Alanine. L-Aspartate <=> beta-Alanine + CO2 (R00489, EC 4.1.1.11). Catalysed by aspartate 1-decarboxylase: FOZ74_04920.
(5) (R)-Pantoate + beta-Alanine => Pantothenate. ATP + (R)-Pantoate + beta-Alanine <=> AMP + Diphosphate + Pantothenate (R02473, EC 6.3.2.1). Catalysed by pantoate--beta-alanine ligase: FOZ74_11835.

[Reaction sequence 7]
(1) Pantothenate => D-4'-Phosphopantothenate. ATP + Pantothenate <=> ADP + D-4'-Phosphopantothenate (R03018, EC 2.7.1.33). Catalysed by type III pantothenate kinase: FOZ74_09370.
(2) D-4'-Phosphopantothenate => (R)-4'-Phosphopantothenoyl-L-cysteine. CTP + D-4'-Phosphopantothenate + L-Cysteine <=> CMP + Diphosphate + (R)-4'-Phosphopantothenoyl-L-cysteine (R04231, EC 6.3.2.5). Catalysed by phosphopantothenoylcysteine decarboxylase / phosphopantothenate---cysteine ligase: coaBC (FOZ74_01405).
(3) (R)-4'-Phosphopantothenoyl-L-cysteine => Pantetheine 4'-phosphate. (R)-4'-Phosphopantothenoyl-L-cysteine <=> Pantetheine 4'-phosphate + CO2 (R03269, EC 4.1.1.36). Catalysed by phosphopantothenoylcysteine decarboxylase / phosphopantothenate---cysteine ligase: coaBC.
(4) Pantetheine 4'-phosphate => Dephospho-CoA. ATP + Pantetheine 4'-phosphate <=> Diphosphate + Dephospho-CoA (R03035, EC 2.7.7.3). Catalysed by pantetheine-phosphate adenylyltransferase: coaD (FOZ74_11720).
(5) Dephospho-CoA => CoA. ATP + Dephospho-CoA <=> ADP + CoA (R00130, EC 2.7.1.24). Catalysed by dephospho-CoA kinase: FOZ74_02795.

[Reaction sequence 8]
(1) GTP => (8S)-3',8-Cyclo-7,8-dihydroguanosine 5'-triphosphate. GTP + S-Adenosyl-L-methionine + Reduced acceptor <=> (8S)-3',8-Cyclo-7,8-dihydroguanosine 5'-triphosphate + 5'-Deoxyadenosine + L-Methionine + Acceptor (R09394, EC 4.1.99.22). Catalysed by GTP 3',8-cyclase: moaA (FOZ74_00610).
(2) (8S)-3',8-Cyclo-7,8-dihydroguanosine 5'-triphosphate => Precursor Z. (8S)-3',8-Cyclo-7,8-dihydroguanosine 5'-triphosphate + H2O <=> Precursor Z + Diphosphate (R11372, EC 4.6.1.17). Catalysed by cyclic pyranopterin monophosphate synthase: moaC (FOZ74_06700).
(3) Precursor Z => Molybdopterin. Precursor Z + 2 Thiocarboxy-[sulfur-carrier protein] <=> Molybdopterin + 2 Sulfur-carrier protein (R09395, EC 2.8.1.12). Catalysed by molybdopterin synthase catalytic subunit: moaE (FOZ74_12100).
(4) Molybdopterin => Adenylated molybdopterin. ATP + Molybdopterin <=> Diphosphate + Adenylated molybdopterin (R09726, EC 2.7.7.75). Catalysed by molybdopterin adenylyltransferase: FOZ74_13510.
(5) Adenylated molybdopterin => Molybdoenzyme molybdenum cofactor. Adenylated molybdopterin + Molybdate <=> Molybdoenzyme molybdenum cofactor + AMP + H2O (R09735, EC 2.10.1.1). Catalysed by molybdopterin molybdotransferase: FOZ74_12080.

[Reaction sequence 9]
(1) IMP => N6-(1,2-Dicarboxyethyl)-AMP. GTP + IMP + L-Aspartate <=> GDP + Orthophosphate + N6-(1,2-Dicarboxyethyl)-AMP (R01135, EC 6.3.4.4). Catalysed by adenylosuccinate synthase: FOZ74_13715.
(2) N6-(1,2-Dicarboxyethyl)-AMP => AMP. N6-(1,2-Dicarboxyethyl)-AMP <=> Fumarate + AMP (R01083, EC 4.3.2.2). Catalysed by adenylosuccinate lyase: purB (FOZ74_06670).
(3) AMP => ADP. ATP + AMP <=> 2 ADP (R00127, EC 2.7.4.3). Catalysed by adenylate kinase: FOZ74_15800.
(4) ADP => ATP. ATP + NDP <=> ADP + Nucleoside triphosphate (R00331, EC 2.7.4.6). Catalysed by nucleoside-diphosphate kinase: FOZ74_13640.

[Reaction sequence 10]
(1) Octanoyl-[acp] => [Lipoyl-carrier protein E2]-N6-octanoyl-L-lysine. Octanoyl-[acp] + Lipoyl-carrier protein E2 <=> [Lipoyl-carrier protein E2]-N6-octanoyl-L-lysine + Acyl-carrier protein (R12427, EC 2.3.1.181). Catalysed by lipoyl(octanoyl) transferase: lipB (FOZ74_05135).
(2) [Lipoyl-carrier protein E2]-N6-octanoyl-L-lysine => Enzyme N6-(dihydrolipoyl)lysine. [Lipoyl-carrier protein E2]-N6-octanoyl-L-lysine + [Fe-S] cluster scaffold protein carrying a [4Fe-4S]2+ cluster + 2 S-Adenosyl-L-methionine + 2 Reduced [2Fe-2S] ferredoxin + 8 H+ <=> Enzyme N6-(dihydrolipoyl)lysine + [Fe-S] cluster scaffold protein + 2 Hydrogen sulfide + 4 Fe2+ + 2 L-Methionine + 2 5'-Deoxyadenosine + 2 Oxidized [2Fe-2S] ferredoxin (R12423, EC 2.8.1.8). Catalysed by lipoyl synthase: lipA (FOZ74_13185).
(3) From the substrate of step 1: Octanoyl-[acp] => [Glycine cleavage system H]-N6-octanoyl-L-lysine. Octanoyl-[acp] + Glycine cleavage system H <=> [Glycine cleavage system H]-N6-octanoyl-L-lysine + Acyl-carrier protein (R12428, EC 2.3.1.181). Catalysed by lipoyl(octanoyl) transferase: lipB.
(4) [Glycine cleavage system H]-N6-octanoyl-L-lysine => Dihydrolipoylprotein. [Glycine cleavage system H]-N6-octanoyl-L-lysine + [Fe-S] cluster scaffold protein carrying a [4Fe-4S]2+ cluster + 2 S-Adenosyl-L-methionine + 2 Reduced [2Fe-2S] ferredoxin + 8 H+ <=> Dihydrolipoylprotein + [Fe-S] cluster scaffold protein + 2 Hydrogen sulfide + 4 Fe2+ + 2 L-Methionine + 2 5'-Deoxyadenosine + 2 Oxidized [2Fe-2S] ferredoxin (R12424, EC 2.8.1.8). Catalysed by lipoyl synthase: lipA.

[Reaction sequence 11]
(1) L-Glutamate => gamma-L-Glutamyl-L-cysteine. ATP + L-Glutamate + L-Cysteine <=> ADP + Orthophosphate + gamma-L-Glutamyl-L-cysteine (R00894, EC 6.3.2.2). Catalysed by glutamate---cysteine ligase: gshA (FOZ74_00280), gshA (FOZ74_06415).
(2) gamma-L-Glutamyl-L-cysteine => Glutathione. ATP + gamma-L-Glutamyl-L-cysteine + Glycine <=> ADP + Orthophosphate + Glutathione (R00497, EC 6.3.2.3). Catalysed by glutathione synthase: gshB (FOZ74_06400).

[Reaction sequence 12]
(1) Malonyl-[acyl-carrier protein] => Malonyl-[acp] methyl ester. S-Adenosyl-L-methionine + Malonyl-[acyl-carrier protein] <=> S-Adenosyl-L-homocysteine + Malonyl-[acp] methyl ester (R09543, EC 2.1.1.197). Catalysed by malonyl-CoA O-methyltransferase: FOZ74_02410.
(2) Malonyl-[acp] methyl ester => 3-Ketoglutaryl-[acp] methyl ester. Malonyl-[acp] methyl ester + Malonyl-[acyl-carrier protein] <=> 3-Ketoglutaryl-[acp] methyl ester + CO2 + Acyl-carrier protein (R10115, EC 2.3.1.179, 2.3.1.41). Catalysed by 3-oxoacyl-[acyl-carrier-protein] synthase I: fabB (FOZ74_09300); 3-oxoacyl-[acyl-carrier-protein] synthase II: fabF (FOZ74_03550).
(3) 3-Ketoglutaryl-[acp] methyl ester => 3-Hydroxyglutaryl-[acp] methyl ester. 3-Ketoglutaryl-[acp] methyl ester + NADPH + H+ <=> 3-Hydroxyglutaryl-[acp] methyl ester + NADP+ (R10116, EC 1.1.1.100). Catalysed by 3-oxoacyl-[acyl-carrier protein] reductase: fabG (FOZ74_03560), FOZ74_06825.
(4) 3-Hydroxyglutaryl-[acp] methyl ester => Enoylglutaryl-[acp] methyl ester. 3-Hydroxyglutaryl-[acp] methyl ester <=> Enoylglutaryl-[acp] methyl ester + H2O (R10117, EC 4.2.1.59). Catalysed by 3-hydroxyacyl-[acyl-carrier-protein] dehydratase: fabZ (FOZ74_01970).
(5) Enoylglutaryl-[acp] methyl ester => Glutaryl-[acp] methyl ester. Enoylglutaryl-[acp] methyl ester + NADPH + H+ <=> Glutaryl-[acp] methyl ester + NADP+ (R10118, EC 1.3.1.10). Catalysed by enoyl-[acyl-carrier protein] reductase I: fabI (FOZ74_11290).
(6) Glutaryl-[acp] methyl ester => 3-Ketopimeloyl-[acp] methyl ester. Glutaryl-[acp] methyl ester + Malonyl-[acyl-carrier protein] <=> 3-Ketopimeloyl-[acp] methyl ester + CO2 + Acyl-carrier protein (R10119, EC 2.3.1.179, 2.3.1.41). Catalysed by 3-oxoacyl-[acyl-carrier-protein] synthase I: fabB; 3-oxoacyl-[acyl-carrier-protein] synthase II: fabF.
(7) 3-Ketopimeloyl-[acp] methyl ester => 3-Hydroxypimeloyl-[acp] methyl ester. 3-Ketopimeloyl-[acp] methyl ester + NADPH + H+ <=> 3-Hydroxypimeloyl-[acp] methyl ester + NADP+ (R10120, EC 1.1.1.100). Catalysed by 3-oxoacyl-[acyl-carrier protein] reductase: fabG, FOZ74_06825.
(8) 3-Hydroxypimeloyl-[acp] methyl ester => Enoylpimeloyl-[acp] methyl ester. 3-Hydroxypimeloyl-[acp] methyl ester <=> Enoylpimeloyl-[acp] methyl ester + H2O (R10121, EC 4.2.1.59). Catalysed by 3-hydroxyacyl-[acyl-carrier-protein] dehydratase: fabZ.

Name of this pathway: Biosynthesis of cofactors - Comamonas flocculans
KEGG pathway cof01240
Class: Pathway map
